A KEGG organism pathway
Organism: Mycobacteroides abscessus ATCC 19977 (Prokaryotes > Bacteria > Actinomycetota > Mycobacteroides)
Derived from the reference map by orthology, which does not show that the pathway is active here.

## Reactions
* L-Glutamate => L-Glutamyl 5-phosphate. ATP + L-Glutamate <=> ADP + L-Glutamyl 5-phosphate (R00239, EC 2.7.2.11). Catalysed by glutamate 5-kinase: MAB_1613.
* L-Glutamyl 5-phosphate => L-Glutamate 5-semialdehyde. L-Glutamate 5-semialdehyde + Orthophosphate + NADP+ <=> L-Glutamyl 5-phosphate + NADPH + H+ (R03313, EC 1.2.1.41). Catalysed by glutamate-5-semialdehyde dehydrogenase: MAB_1618.

Name of this pathway: Carbapenem biosynthesis - Mycobacteroides abscessus ATCC 19977
KEGG pathway mab00332
Class: Metabolism > Biosynthesis of other secondary metabolites

Carbapenems are broad-spectrum beta-lactam antibiotics, which are often considered as the antibiotics of last resort. A naturally occurring carbapenem, thienamycin, was first discovered in Streptomyces cattleya. This diagram shows how a simple carbapenem, carbapenem-3-carboxylate, is synthesized from malonyl-CoA and pyrroline-5-carboxylate. For structurally complex carbapenems, such as thienamycin, olivanic acid, epi-thienamycin and carbapenems of the OA-6129 group, uncertainty remains about the mechanism and timing for the inversion of the C-5 carbapenam bridgehead, the desaturation of the C-2/C-3 bond and the attachment of the C-2 and C-6 side chains.
